AGORA2 Helicobacter pylori GAM118Bi: Purine catabolism
Organism: Helicobacter pylori GAM118Bi
11 reactions and 9 genes.
Reactions are grouped by the subsystem they have in other AGORA2 strains.

1. 5-Hydroxyisourate amidohydrolase (5HISAH)
   5-Hydroxyisourate + Water <-> 5-Hydroxy-2-oxo-4-ureido-2,5-dihydro-1H-imidazole-5-carboxylate + proton  (cytoplasm)
   Genes: HMPREF1399_RS06670 or HMPREF1399_RS09570 or WP_000406721.1

2. 5-Nucleotidase (IMP) (NTD11), EC 3.1.3.5, 3.1.3.99
   Water + IMP -> Inosine + hydrogenphosphate  (cytoplasm)
   Genes: WP_001935346.1
   Rhea 27721; KEGG R01126; MetaNetX MNXR102030

3. Purine-Nucleoside Phosphorylase (Inosine) (PUNP5), EC 2.4.2.1, 2.4.2.15
   Inosine + hydrogenphosphate <-> Hypoxanthine + alpha-D-Ribose 1-phosphate  (cytoplasm)
   Genes: HMPREF1399_RS05460 or WP_001935539.1 or WP_025453246.1
   Rhea 27649; KEGG R01863; MetaNetX MNXR103347

4. Purine-Nucleoside Phosphorylase (Deoxyinosine) (PUNP6), EC 2.4.2.1, 2.4.2.4
   Deoxyinosine + hydrogenphosphate <-> 2-Deoxy-D-ribose 1-phosphate + Hypoxanthine  (cytoplasm)
   Genes: HMPREF1399_RS05460 or WP_001935539.1 or WP_025453246.1
   Rhea 27753; KEGG R02748; MetaNetX MNXR103348

5. Purine-Nucleoside Phosphorylase (Deoxyadenosine) (PUNP2), EC 2.4.2.1
   2-deoxyadenosine + hydrogenphosphate <-> 2-Deoxy-D-ribose 1-phosphate + Adenine  (cytoplasm)
   Genes: HMPREF1399_RS05460 or WP_001935539.1 or WP_025453246.1
   Rhea 27745; KEGG R02557; MetaNetX MNXR103344

6. Purine-Nucleoside Phosphorylase (Deoxyguanosine) (PUNP4), EC 2.4.2.1, 2.4.2.4
   Deoxyguanosine + hydrogenphosphate <-> 2-Deoxy-D-ribose 1-phosphate + Guanine  (cytoplasm)
   Genes: HMPREF1399_RS05460 or WP_025453246.1 or WP_001935539.1
   Rhea 27741; KEGG R01969; MetaNetX MNXR103346

7. Purine-Nucleoside Phosphorylase (Guanosine) (PUNP3), EC 2.4.2.1, 2.4.2.15
   Guanosine + hydrogenphosphate <-> Guanine + alpha-D-Ribose 1-phosphate  (cytoplasm)
   Genes: HMPREF1399_RS05460 or WP_001935539.1 or WP_025453246.1
   Rhea 13236; KEGG R02147; MetaNetX MNXR103345

8. Purine nucleoside:orthophosphate ribosyltransferase (PNSDOPRT)
   Nebularine + hydrogenphosphate <-> Purine + alpha-D-Ribose 1-phosphate  (cytoplasm)
   Genes: WP_001935539.1 or WP_025453246.1

9. 5-Ureido-4-imidazole carboxylate hydrolase (UICH)
   5-Ureido-4-imidazole carboxylate + Water + 2 proton <-> 4-Amino-5-imidazolecarboxylic acid + Carbon dioxide + Ammonium  (cytoplasm)
   Genes: HMPREF1399_RS04665

10. Ureidoglycine aminohydrolase (URDGLYAH), EC 3.5.3.26
   Water + Ureidoglycine <-> Ammonium + (-)-Ureidoglycolate  (cytoplasm)
   Genes: HMPREF1399_RS04665
   MetaNetX MNXR84385

11. Xanthine phosphoribosyltransferase, reversible (XPPTr), EC 2.4.2.22, 2.4.2.8
   Diphosphate + Xanthosine 5-phosphate <-> 5-Phospho-alpha-D-ribose 1-diphosphate + Xanthine  (cytoplasm)
   Genes: HMPREF1399_RS07260
   MetaNetX MNXR70076

Genes: HMPREF1399_RS06670, HMPREF1399_RS09570, WP_000406721.1, WP_001935346.1, WP_001935539.1, WP_025453246.1, HMPREF1399_RS05460, HMPREF1399_RS04665, HMPREF1399_RS07260